Path2Models BMID000000141758: Atrazine degradation
Organism: Bradyrhizobium sp. (strain BTAi1 / ATCC BAA-1182)
11 reactions and 25 genes.
The model assigns no subsystems; reactions are grouped by the KEGG pathway of their KEGG reaction, so a group may be only a fragment of its pathway. Arrows are two-way because the pipeline did not curate directions.

1. Urea amidohydrolase (MNXR5297_i), EC 3.5.1.5
   2 H(+) + urea + H2O <=> CO(2) + 2 NH4(+)  (intracellular)
   Genes: BBta_1961 or BBta_1962 or BBta_4442 or BBta_4443 or BBta_7009 or BBta_7011 or BBta_7012 or MetaCyc_GJBR_1880_MONOMER or MetaCyc_GJBR_1881_MONOMER or MetaCyc_GJBR_4238_MONOMER or MetaCyc_GJBR_4239_MONOMER or MetaCyc_GJBR_6725_MONOMER or MetaCyc_GJBR_6727_MONOMER or MetaCyc_GJBR_6728_MONOMER
   KEGG R00131

2. urea-1-carboxylate amidohydrolase (MNXR681_i), EC 3.5.1.54
   3 H(+) + urea-1-carboxylate + H2O <=> 2 CO(2) + 2 NH4(+)  (intracellular)
   Genes: BBta_0724
   KEGG R00005

3. R06970 (MNXR60341_i), EC 3.5.4.-
   H(+) + H2O + Cyromazine <=> NH4(+) + N-cyclopropylammeline  (intracellular)
   Genes: BBta_1700 or BBta_6907
   KEGG R06970

4. R06971 (MNXR17040_i), EC 3.5.4.-
   H(+) + H2O + N-cyclopropylammeline <=> NH4(+) + N-cyclopropylammelide  (intracellular)
   Genes: BBta_1700 or BBta_6907
   KEGG R06971

5. R06972 (MNXR60342_i), EC 3.5.4.-
   H(+) + H2O + N-cyclopropylammelide <=> cyanuric acid + cyclopropylamine  (intracellular)
   Genes: BBta_1700 or BBta_6907
   KEGG R06972

6. Cyanuric acid amidohydrolase (MNXR16194_i), EC 3.5.2.15
   H(+) + biuret + bicarbonate <=> cyanuric acid + 2 H2O  (intracellular)
   Genes: BBta_1315
   KEGG R05561

7. N-Isopropylammelide isopropylaminohydrolase (MNXR6545_i), EC 3.5.99.4
   H(+) + N-isopropylammelide + H2O <=> cyanuric acid + isopropylaminium  (intracellular)
   Genes: MetaCyc_GJBR_2018_MONOMER
   KEGG R05560

8. 4-(ethylamino)-2-hydroxy-6-(isopropylamino)-1,3,5-triazine ethylaminohydrolase (MNXR60338_i), EC 3.5.99.3
   H2O + 4-amino-6-chloro-1,3,5-triazin-2-ol <=> 2 H(+) + ammelide + Cl(-)  (intracellular)
   Genes: BBta_1262 or BBta_2050
   KEGG R06966

9. R05572 (MNXR16201_i), EC 3.8.1.-
   H2O + deisopropylatrazine <=> H(+) + Cl(-) + 4-amino-6-(ethylamino)-1,3,5-triazin-2-ol  (intracellular)
   Genes: BBta_2101
   KEGG R05572

10. Atrazine chlorohydrolase (MNXR899_i), EC 3.8.1.8
   H2O + atrazine <=> H(+) + 4-ethylamino-6-isopropylamino-1,3,5-triazin-2-ol + Cl(-)  (intracellular)
   Genes: MetaCyc_GJBR_2014_MONOMER
   KEGG R05558

11. 4-(Ethylamino)-2-hydroxy-6-(isopropylamino)-1,3,5-triazine ethylaminohydrolase (MNXR6544_i), EC 3.5.99.3
   H(+) + 4-ethylamino-6-isopropylamino-1,3,5-triazin-2-ol + H2O <=> N-isopropylammelide + ethylamine  (intracellular)
   Genes: BBta_1262 or BBta_2050 or MetaCyc_GJBR_1217_MONOMER or MetaCyc_GJBR_1964_MONOMER
   KEGG R05559

Genes: BBta_1961, BBta_1962, BBta_4442, BBta_4443, BBta_7009, BBta_7011, BBta_7012, MetaCyc_GJBR_1880_MONOMER, MetaCyc_GJBR_1881_MONOMER, MetaCyc_GJBR_4238_MONOMER, MetaCyc_GJBR_4239_MONOMER, MetaCyc_GJBR_6725_MONOMER, MetaCyc_GJBR_6727_MONOMER, MetaCyc_GJBR_6728_MONOMER, BBta_0724, BBta_1700, BBta_6907, BBta_1262, BBta_2050, MetaCyc_GJBR_1217_MONOMER, MetaCyc_GJBR_1964_MONOMER, BBta_1315, BBta_2101, MetaCyc_GJBR_2018_MONOMER, MetaCyc_GJBR_2014_MONOMER